Cardiolipin Biosynthesis CL(i-14:0/a-15:0/i-22:0/i-22:0) (SMP0061459, PW062411)

Organism: Homo sapiens
Category: Disease

Description:
Cardiolipin (CL) is an important component of the inner mitochondrial membrane where it constitutes about 20% of the total lipid composition. It is essential for the optimal function of numerous enzymes that are involved in mitochondrial energy metabolism. (Wikipedia) Cardiolipin biosynthesis occurs mainly in the mitochondria, but there also exists an alternative synthesis route for CDP-diacylglycerol that takes place in the endoplasmic reticulum. This second route may supplement this pathway. All membrane-localized enzymes are coloured dark green in the image. First, dihydroxyacetone phosphate (or glycerone phosphate) from glycolysis is used by the cytosolic enzyme glycerol-3-phosphate dehydrogenase [NAD(+)] to synthesize sn-glycerol 3-phosphate. Second, the mitochondrial outer membrane enzyme glycerol-3-phosphate acyltransferase esterifies an acyl-group to the sn-1 position of sn-glycerol 3-phosphate to form 1-acyl-sn-glycerol 3-phosphate (lysophosphatidic acid or LPA). Third, the enzyme 1-acyl-sn-glycerol-3-phosphate acyltransferase converts LPA into phosphatidic acid (PA or 1,2-diacyl-sn-glycerol 3-phosphate) by esterifying an acyl-group to the sn-2 position of the glycerol backbone. PA is then transferred to the inner mitochondrial membrane to continue cardiolipin synthesis. Fourth, magnesium-dependent phosphatidate cytidylyltransferase catalyzes the conversion of PA into CDP-diacylglycerol. Fifth, CDP-diacylglycerol--glycerol-3-phosphate 3-phosphatidyltransferase synthesizes phosphatidylglycerophosphate (PGP). Sixth, phosphatidylglycerophosphatase and protein-tyrosine phosphatase dephosphorylates PGP to form phosphatidylglycerol (PG). Last, cardiolipin synthase catalyzes the synthesis of cardiolipin by transferring a phosphatidyl group from a second CDP-diacylglycerol to PG. It requires a divalent metal cation cofactor. Newly synthesized cardiolipins undergo remodeling, a process carried out by the enzyme tafazzin. A mutated tafazzin gene disrupts this post-synthetic remodeling and causes Barth syndrome (BTHS), an X-linked human disease (PMID: 16973164). BTHS patients seem to lack acyl specificity and consequently, many potential cardiolipin species can exist (PMID: 16226238).

Proteins:
Phosphatidate cytidylyltransferase 2 (CDS2, O95674); Cardiolipin synthase (CRLS1, Q9UJA2); CDP-diacylglycerol--glycerol-3-phosphate 3-phosphatidyltransferase, mitochondrial (PGS1, Q32NB8); Glycerol-3-phosphate acyltransferase 1, mitochondrial (GPAM, Q9HCL2); Glycerol-3-phosphate dehydrogenase [NAD(+)], cytoplasmic (GPD1, P21695); Phosphatidylglycerophosphatase and protein-tyrosine phosphatase 1 (PTPMT1, Q8WUK0); 1-acyl-sn-glycerol-3-phosphate acyltransferase epsilon (AGPAT5, Q9NUQ2)

Metabolites:
Anteisopentadecanoyl-CoA; CDP-DG(i-14:0/a-15:0); CDP-DG(i-22:0/i-22:0); CL(i-14:0/a-15:0/i-22:0/i-22:0); Coenzyme A; Cytidine monophosphate; Cytidine triphosphate; Dihydroxyacetone phosphate; Glycerol 3-phosphate; Hydrogen Ion; Isotetradecanoyl-CoA; LPA(i-14:0/0:0); NAD; NADH; PA(i-14:0/a-15:0); PG(i-14:0/a-15:0); PGP(i-14:0/a-15:0); Phosphate; Pyrophosphate; Water

Reactions and transport:
1. NADH + Dihydroxyacetone phosphate + Hydrogen Ion => NAD + Glycerol 3-phosphate; enzyme: Glycerol-3-phosphate dehydrogenase [NAD(+)], cytoplasmic (GPD1)
2. Isotetradecanoyl-CoA + Glycerol 3-phosphate => Coenzyme A + LPA(i-14:0/0:0); enzyme: Glycerol-3-phosphate acyltransferase 1, mitochondrial (GPAM)
3. LPA(i-14:0/0:0) + Anteisopentadecanoyl-CoA => Coenzyme A + PA(i-14:0/a-15:0); enzyme: 1-acyl-sn-glycerol-3-phosphate acyltransferase epsilon (AGPAT5)
4. Cytidine triphosphate + PA(i-14:0/a-15:0) => CDP-DG(i-14:0/a-15:0) + Pyrophosphate; enzyme: Phosphatidate cytidylyltransferase 2 (CDS2); EC 2.7.7.41
5. CDP-DG(i-14:0/a-15:0) + Glycerol 3-phosphate => Cytidine monophosphate + PGP(i-14:0/a-15:0); enzyme: CDP-diacylglycerol--glycerol-3-phosphate 3-phosphatidyltransferase, mitochondrial (PGS1); EC 2.7.8.5
6. Water + PGP(i-14:0/a-15:0) => PG(i-14:0/a-15:0) + Phosphate; enzyme: Phosphatidylglycerophosphatase and protein-tyrosine phosphatase 1 (PTPMT1)
7. PG(i-14:0/a-15:0) + CDP-DG(i-22:0/i-22:0) => Cytidine monophosphate + CL(i-14:0/a-15:0/i-22:0/i-22:0); enzyme: Cardiolipin synthase (CRLS1)

Linked pathways:
Glycolysis via Dihydroxyacetone phosphate

References:
PMID 16678169, PMID 21173190, PMID 22409430, PMID 18238778, PMID 16460752, PMID 24549054, PMID 7772607, PMID 14702039, PMID 17974005